242231.10 (emmamglass/PATHGENN): Drug metabolism - cytochrome P450
Organism: Neisseria gonorrhoeae FA 1090
7 reactions and 7 genes.
The model file names no subsystems; reactions are grouped by the subsystem or pathway that their identifiers have in BiGG, VMH, KEGG or MetaCyc, so a group may be only a fragment of its pathway.
The model names genes by KEGG entries, such as pin:Ping_1043. These are probably homologs, not this organism's own genes.

- Aldophosphamide + GSH <=> 4-Glutathionyl cyclophosphamide + H2O in the cytosol. 4-Glutathionyl Cyclophosphamide Hydrolase (EC 2.5.1.18), encoded by pin:Ping_1043 or calo:Cal7507_4477.
- 2-Phenyl-1,3-propanediol monocarbamate + NAD <=> 3-Carbamoyl-2-phenylpropionaldehyde + NADH + H+ in the cytosol. 2-phenyl-1,3-propanediol monocarbamate:NAD+ oxidoreductase (EC 1.1.1.1), encoded by std:SPPN_10495 or ngk:NGK_1317 or ngk:NGK_1316 or ngo:NGO1442.
- 4-Hydroxy-5-phenyltetrahydro-1,3-oxazin-2-one + NAD => 5-Phenyl-1,3-oxazinane-2,4-dione + NADH + H+ in the cytosol. 4-hydroxy-5-phenyltetrahydro-1,3-oxazin-2-one:NAD+ oxidoreductase (EC 1.1.1.1), encoded by std:SPPN_10495 or ngk:NGK_1317 or ngk:NGK_1316 or ngo:NGO1442.
- NADH + H+ + Aldophosphamide <=> Alcophosphamide + NAD in the cytosol. alcophosphamide:NAD+ oxidoreductase (EC 1.1.1.1), encoded by std:SPPN_10495 or ngk:NGK_1317 or ngk:NGK_1316 or ngo:NGO1442.
- Demethylcitalopram + H2O + O2 => Methanamine + Citalopram aldehyde + H2O2 in the cytosol. Demethylcitalopram:Oxygen Oxidoreductase(Deaminating)(Flavin-Containing) (EC 1.4.3.4), encoded by bgz:XH91_30775.
- Citalopram + H2O + O2 <=> (CH3)2NH + H2O2 + Citalopram aldehyde in the cytosol. Citalopram:oxygen oxidoreductase(deaminating)(flavin-containing) (EC 1.4.3.4), encoded by bgz:XH91_30775.
- Didemethylcitalopram + H2O + O2 => NH3 + H2O2 + Citalopram aldehyde in the cytosol. Didemethylcitalopram:Oxygen Oxidoreductase(Deaminating)(Flavin-Containing) (EC 1.4.3.4), encoded by bgz:XH91_30775.

Genes: pin:Ping_1043, calo:Cal7507_4477, std:SPPN_10495, ngk:NGK_1317, ngk:NGK_1316, ngo:NGO1442, bgz:XH91_30775